One subsystem of modelKMX_Glucoseoxidase (edkerk/pcSecYeastSpecies), a genome-scale metabolic model of an organism or community that the file does not name: 21477 reactions and 269 genes (part 71 of 103).
The model file names no subsystems; reactions are grouped by the subsystem or pathway that their identifiers have in BiGG, VMH, KEGG or MetaCyc, so a group may be only a fragment of its pathway.

reaction | equation | compartment | EC | gene rule | PMID
r_1360_9_fwd_complex_formation | KLMA_80074_folding [cell envelope] => r 1360 9 fwd complex [cytoplasm] | several | - | - | -
r_1360_9_rvs_complex_formation | KLMA_80074_folding [cell envelope] => r 1360 9 rvs complex [cytoplasm] | several | - | - | -
r_1478_21_fwd_complex_formation | KLMA_80074_folding [cell envelope] => r 1478 21 fwd complex [cytoplasm] | several | - | - | -
r_1478_21_rvs_complex_formation | KLMA_80074_folding [cell envelope] => r 1478 21 rvs complex [cytoplasm] | several | - | - | -
KLMA_80101_Post_translation_PSTA_sec_BIP_NEFS_complex | 14 ATP [cytoplasm] + 14 H2O [cytoplasm] + KLMA 80101 translocate 3 [cytoplasm] => 14 H+ [cytoplasm] + 14 ADP [cytoplasm] + 14 phosphate [cytoplasm] + KLMA_80101 [endoplasmic reticulum] | several | - | - | -
KLMA_80101_Survaliancecplx formation of misfoled protein_Yos9p_Hrd1p_Hrd3p | 8 Ubiquitin for Transfer [cytoplasm] + KLMA_80101_misf_G5 [endoplasmic reticulum] => 8 Ubiquitin [cytoplasm] + KLMA 80101 misf G6 [cytoplasm] | several | - | - | -
KLMA 80101 mature LDSV Arf1p Sec3p Sec5p Sec6p Sec8p Sec10p Sec15p Exo70p Exo84p Sec4p Chc1p Clc1p | H2O [cytoplasm] + GTP [cytoplasm] + KLMA 80101 mature[Golgi] [Golgi] => H+ [cytoplasm] + phosphate [cytoplasm] + GDP [cytoplasm] + KLMA_80101_folding [cell envelope] | several | - | - | -
r_1321_25_fwd_complex_formation | KLMA_80101_folding [cell envelope] => r 1321 25 fwd complex [cytoplasm] | several | - | - | -
r_1321_25_rvs_complex_formation | KLMA_80101_folding [cell envelope] => r 1321 25 rvs complex [cytoplasm] | several | - | - | -
r_1323_25_fwd_complex_formation | KLMA_80101_folding [cell envelope] => r 1323 25 fwd complex [cytoplasm] | several | - | - | -
r_1323_25_rvs_complex_formation | KLMA_80101_folding [cell envelope] => r 1323 25 rvs complex [cytoplasm] | several | - | - | -
r_1324_25_fwd_complex_formation | KLMA_80101_folding [cell envelope] => r 1324 25 fwd complex [cytoplasm] | several | - | - | -
r_1324_25_rvs_complex_formation | KLMA_80101_folding [cell envelope] => r 1324 25 rvs complex [cytoplasm] | several | - | - | -
r_1326_15_fwd_complex_formation | KLMA_80101_folding [cell envelope] => r 1326 15 fwd complex [cytoplasm] | several | - | - | -
r_1326_15_rvs_complex_formation | KLMA_80101_folding [cell envelope] => r 1326 15 rvs complex [cytoplasm] | several | - | - | -
r_1331_25_fwd_complex_formation | KLMA_80101_folding [cell envelope] => r 1331 25 fwd complex [cytoplasm] | several | - | - | -
r_1331_25_rvs_complex_formation | KLMA_80101_folding [cell envelope] => r 1331 25 rvs complex [cytoplasm] | several | - | - | -
r_1334_25_fwd_complex_formation | KLMA_80101_folding [cell envelope] => r 1334 25 fwd complex [cytoplasm] | several | - | - | -
r_1334_25_rvs_complex_formation | KLMA_80101_folding [cell envelope] => r 1334 25 rvs complex [cytoplasm] | several | - | - | -
r_1335_25_fwd_complex_formation | KLMA_80101_folding [cell envelope] => r 1335 25 fwd complex [cytoplasm] | several | - | - | -
r_1335_25_rvs_complex_formation | KLMA_80101_folding [cell envelope] => r 1335 25 rvs complex [cytoplasm] | several | - | - | -
r_1336_25_fwd_complex_formation | KLMA_80101_folding [cell envelope] => r 1336 25 fwd complex [cytoplasm] | several | - | - | -
r_1336_25_rvs_complex_formation | KLMA_80101_folding [cell envelope] => r 1336 25 rvs complex [cytoplasm] | several | - | - | -
r_1337_25_fwd_complex_formation | KLMA_80101_folding [cell envelope] => r 1337 25 fwd complex [cytoplasm] | several | - | - | -
r_1337_25_rvs_complex_formation | KLMA_80101_folding [cell envelope] => r 1337 25 rvs complex [cytoplasm] | several | - | - | -
r_1338_25_fwd_complex_formation | KLMA_80101_folding [cell envelope] => r 1338 25 fwd complex [cytoplasm] | several | - | - | -
r_1338_25_rvs_complex_formation | KLMA_80101_folding [cell envelope] => r 1338 25 rvs complex [cytoplasm] | several | - | - | -
r_1339_25_fwd_complex_formation | KLMA_80101_folding [cell envelope] => r 1339 25 fwd complex [cytoplasm] | several | - | - | -
r_1339_25_rvs_complex_formation | KLMA_80101_folding [cell envelope] => r 1339 25 rvs complex [cytoplasm] | several | - | - | -
r_1343_25_fwd_complex_formation | KLMA_80101_folding [cell envelope] => r 1343 25 fwd complex [cytoplasm] | several | - | - | -
r_1343_25_rvs_complex_formation | KLMA_80101_folding [cell envelope] => r 1343 25 rvs complex [cytoplasm] | several | - | - | -
r_1344_25_fwd_complex_formation | KLMA_80101_folding [cell envelope] => r 1344 25 fwd complex [cytoplasm] | several | - | - | -
r_1344_25_rvs_complex_formation | KLMA_80101_folding [cell envelope] => r 1344 25 rvs complex [cytoplasm] | several | - | - | -
r_1350_25_fwd_complex_formation | KLMA_80101_folding [cell envelope] => r 1350 25 fwd complex [cytoplasm] | several | - | - | -
r_1350_25_rvs_complex_formation | KLMA_80101_folding [cell envelope] => r 1350 25 rvs complex [cytoplasm] | several | - | - | -
r_1355_25_fwd_complex_formation | KLMA_80101_folding [cell envelope] => r 1355 25 fwd complex [cytoplasm] | several | - | - | -
r_1355_25_rvs_complex_formation | KLMA_80101_folding [cell envelope] => r 1355 25 rvs complex [cytoplasm] | several | - | - | -
r_1380_23_fwd_complex_formation | KLMA_80101_folding [cell envelope] => r 1380 23 fwd complex [cytoplasm] | several | - | - | -
r_1380_23_rvs_complex_formation | KLMA_80101_folding [cell envelope] => r 1380 23 rvs complex [cytoplasm] | several | - | - | -
r_1381_23_fwd_complex_formation | KLMA_80101_folding [cell envelope] => r 1381 23 fwd complex [cytoplasm] | several | - | - | -
r_1381_23_rvs_complex_formation | KLMA_80101_folding [cell envelope] => r 1381 23 rvs complex [cytoplasm] | several | - | - | -
r_1382_26_fwd_complex_formation | KLMA_80101_folding [cell envelope] => r 1382 26 fwd complex [cytoplasm] | several | - | - | -
r_1382_26_rvs_complex_formation | KLMA_80101_folding [cell envelope] => r 1382 26 rvs complex [cytoplasm] | several | - | - | -
r_1390_25_fwd_complex_formation | KLMA_80101_folding [cell envelope] => r 1390 25 fwd complex [cytoplasm] | several | - | - | -
r_1390_25_rvs_complex_formation | KLMA_80101_folding [cell envelope] => r 1390 25 rvs complex [cytoplasm] | several | - | - | -
r_1392_16_fwd_complex_formation | KLMA_80101_folding [cell envelope] => r 1392 16 fwd complex [cytoplasm] | several | - | - | -
r_1392_16_rvs_complex_formation | KLMA_80101_folding [cell envelope] => r 1392 16 rvs complex [cytoplasm] | several | - | - | -
r_1395_15_fwd_complex_formation | KLMA_80101_folding [cell envelope] => r 1395 15 fwd complex [cytoplasm] | several | - | - | -
r_1395_15_rvs_complex_formation | KLMA_80101_folding [cell envelope] => r 1395 15 rvs complex [cytoplasm] | several | - | - | -
r_1398_25_fwd_complex_formation | KLMA_80101_folding [cell envelope] => r 1398 25 fwd complex [cytoplasm] | several | - | - | -
r_1398_25_rvs_complex_formation | KLMA_80101_folding [cell envelope] => r 1398 25 rvs complex [cytoplasm] | several | - | - | -
r_1562_27_fwd_complex_formation | KLMA_80101_folding [cell envelope] => r 1562 27 fwd complex [cytoplasm] | several | - | - | -
r_1562_27_rvs_complex_formation | KLMA_80101_folding [cell envelope] => r 1562 27 rvs complex [cytoplasm] | several | - | - | -
r_1568_27_fwd_complex_formation | KLMA_80101_folding [cell envelope] => r 1568 27 fwd complex [cytoplasm] | several | - | - | -
r_1568_27_rvs_complex_formation | KLMA_80101_folding [cell envelope] => r 1568 27 rvs complex [cytoplasm] | several | - | - | -
r_1569_27_fwd_complex_formation | KLMA_80101_folding [cell envelope] => r 1569 27 fwd complex [cytoplasm] | several | - | - | -
r_1569_27_rvs_complex_formation | KLMA_80101_folding [cell envelope] => r 1569 27 rvs complex [cytoplasm] | several | - | - | -
KLMA_80106 Signal peptidase | H2O [cytoplasm] + KLMA 80106 translocate 3 [cytoplasm] => KLMA_80106 [endoplasmic reticulum] + KLMA_80106_sp [endoplasmic reticulum] | several | - | - | -
KLMA_80106_ERNG_NG_OSTC_complex ER N-glycosylation | 2 Glucose(3)Mannose(9)GlucoseNAc(2)-PP-dolichol [endoplasmic reticulum] + KLMA_80106 [endoplasmic reticulum] => 2 dolichyl phosphate[endoplasmic reticulum] + KLMA_80106_G3M9 [endoplasmic reticulum] | several | - | - | -
KLMA_80106_export sp to cytosol | KLMA_80106_sp [endoplasmic reticulum] => KLMA 80106 sp [cytoplasm] | several | - | - | -
KLMA_80106_M9_Survaliancecplx formation of misfoled protein_Yos9p_Hrd1p_Hrd3p | 8 Ubiquitin for Transfer [cytoplasm] + KLMA_80106_M9_misf_G5 [endoplasmic reticulum] => 8 Ubiquitin [cytoplasm] + KLMA 80106 M9 misf G6 [cytoplasm] | several | - | - | -
KLMA 80106 M9 ERAD sec Dsk2p Rad23p Png1p Uba1p complex | KLMA 80106 M9 misf G6 [cytoplasm] => 4 N-acetyl-alpha-D-glucosamine 1-phosphate [cytoplasm] + 14 D-mannose [endoplasmic reticulum] + KLMA 80106 misfolding [cytoplasm] | several | - | - | -
KLMA 80106 M8 GNG G4 mature LDSV Arf1p Sec3p Sec5p Sec6p Sec8p Sec10p Sec15p Exo70p Exo84p Sec4p Chc1p Clc1p | H2O [cytoplasm] + GTP [cytoplasm] + KLMA 80106 M8 GNG G4 mature[Golgi] [Golgi] => H+ [cytoplasm] + phosphate [cytoplasm] + GDP [cytoplasm] + KLMA_80106_folding [cell envelope] | several | - | - | -
r_1405_3_fwd_complex_formation | KLMA_80106_folding [cell envelope] => r 1405 3 fwd complex [cytoplasm] | several | - | - | -
r_1405_3_rvs_complex_formation | KLMA_80106_folding [cell envelope] => r 1405 3 rvs complex [cytoplasm] | several | - | - | -
r_1407_3_fwd_complex_formation | KLMA_80106_folding [cell envelope] => r 1407 3 fwd complex [cytoplasm] | several | - | - | -
r_1407_3_rvs_complex_formation | KLMA_80106_folding [cell envelope] => r 1407 3 rvs complex [cytoplasm] | several | - | - | -
r_1409_3_fwd_complex_formation | KLMA_80106_folding [cell envelope] => r 1409 3 fwd complex [cytoplasm] | several | - | - | -
r_1409_3_rvs_complex_formation | KLMA_80106_folding [cell envelope] => r 1409 3 rvs complex [cytoplasm] | several | - | - | -
r_1418_4_fwd_complex_formation | KLMA_80106_folding [cell envelope] => r 1418 4 fwd complex [cytoplasm] | several | - | - | -
r_1418_4_rvs_complex_formation | KLMA_80106_folding [cell envelope] => r 1418 4 rvs complex [cytoplasm] | several | - | - | -
r_1419_3_fwd_complex_formation | KLMA_80106_folding [cell envelope] => r 1419 3 fwd complex [cytoplasm] | several | - | - | -
r_1419_3_rvs_complex_formation | KLMA_80106_folding [cell envelope] => r 1419 3 rvs complex [cytoplasm] | several | - | - | -
r_1424_4_fwd_complex_formation | KLMA_80106_folding [cell envelope] => r 1424 4 fwd complex [cytoplasm] | several | - | - | -
r_1424_4_rvs_complex_formation | KLMA_80106_folding [cell envelope] => r 1424 4 rvs complex [cytoplasm] | several | - | - | -
r_1425_11_fwd_complex_formation | KLMA_80106_folding [cell envelope] => r 1425 11 fwd complex [cytoplasm] | several | - | - | -
r_1425_11_rvs_complex_formation | KLMA_80106_folding [cell envelope] => r 1425 11 rvs complex [cytoplasm] | several | - | - | -
r_1430_3_fwd_complex_formation | KLMA_80106_folding [cell envelope] => r 1430 3 fwd complex [cytoplasm] | several | - | - | -
r_1430_3_rvs_complex_formation | KLMA_80106_folding [cell envelope] => r 1430 3 rvs complex [cytoplasm] | several | - | - | -
r_1431_3_fwd_complex_formation | KLMA_80106_folding [cell envelope] => r 1431 3 fwd complex [cytoplasm] | several | - | - | -
r_1431_3_rvs_complex_formation | KLMA_80106_folding [cell envelope] => r 1431 3 rvs complex [cytoplasm] | several | - | - | -
r_1442_3_fwd_complex_formation | KLMA_80106_folding [cell envelope] => r 1442 3 fwd complex [cytoplasm] | several | - | - | -
r_1442_3_rvs_complex_formation | KLMA_80106_folding [cell envelope] => r 1442 3 rvs complex [cytoplasm] | several | - | - | -
r_1448_2_fwd_complex_formation | KLMA_80106_folding [cell envelope] => r 1448 2 fwd complex [cytoplasm] | several | - | - | -
r_1448_2_rvs_complex_formation | KLMA_80106_folding [cell envelope] => r 1448 2 rvs complex [cytoplasm] | several | - | - | -
r_1449_2_fwd_complex_formation | KLMA_80106_folding [cell envelope] => r 1449 2 fwd complex [cytoplasm] | several | - | - | -
r_1449_2_rvs_complex_formation | KLMA_80106_folding [cell envelope] => r 1449 2 rvs complex [cytoplasm] | several | - | - | -
r_1457_10_fwd_complex_formation | KLMA_80106_folding [cell envelope] => r 1457 10 fwd complex [cytoplasm] | several | - | - | -
r_1457_10_rvs_complex_formation | KLMA_80106_folding [cell envelope] => r 1457 10 rvs complex [cytoplasm] | several | - | - | -
r_1480_3_fwd_complex_formation | KLMA_80106_folding [cell envelope] => r 1480 3 fwd complex [cytoplasm] | several | - | - | -
r_1480_3_rvs_complex_formation | KLMA_80106_folding [cell envelope] => r 1480 3 rvs complex [cytoplasm] | several | - | - | -
r_1495_3_fwd_complex_formation | KLMA_80106_folding [cell envelope] => r 1495 3 fwd complex [cytoplasm] | several | - | - | -
r_1495_3_rvs_complex_formation | KLMA_80106_folding [cell envelope] => r 1495 3 rvs complex [cytoplasm] | several | - | - | -
r_1496_3_fwd_complex_formation | KLMA_80106_folding [cell envelope] => r 1496 3 fwd complex [cytoplasm] | several | - | - | -
r_1496_3_rvs_complex_formation | KLMA_80106_folding [cell envelope] => r 1496 3 rvs complex [cytoplasm] | several | - | - | -
KLMA_80122 Signal peptidase | H2O [cytoplasm] + KLMA 80122 translocate 3 [cytoplasm] => KLMA_80122 [endoplasmic reticulum] + KLMA_80122_sp [endoplasmic reticulum] | several | - | - | -
KLMA_80122_export sp to cytosol | KLMA_80122_sp [endoplasmic reticulum] => KLMA 80122 sp [cytoplasm] | several | - | - | -
KLMA_80122_GPI_G6_OG_M1_M9_Survaliancecplx formation of misfoled protein_Yos9p_Hrd1p_Hrd3p | 8 Ubiquitin for Transfer [cytoplasm] + KLMA_80122_GPI_G6_OG_M1_M9_misf_G5 [endoplasmic reticulum] => 8 Ubiquitin [cytoplasm] + KLMA 80122 GPI G6 OG M1 M9 misf G6 [cytoplasm] | several | - | - | -
KLMA 80122 GPI G6 OG M1 M9 ERAD sec Dsk2p Rad23p Png1p Uba1p complex | KLMA 80122 GPI G6 OG M1 M9 misf G6 [cytoplasm] => 2 N-acetyl-alpha-D-glucosamine 1-phosphate [cytoplasm] + 8 D-mannose [endoplasmic reticulum] + KLMA 80122 misfolding [cytoplasm] | several | - | - | -
KLMA_80122_GPI_G6_OG_M1_M8_GNG_G4_GOG_G2_mature_Direct vacuol transit pathway_Apl6p_Aps3p_Apm3p_Apl5p_Vam3p_Clc1p_Chc1p_Arf1p_Swa2p_Vps1p | 4 H2O [cytoplasm] + 4 GTP [cytoplasm] + KLMA 80122 GPI G6 OG M1 M8 GNG G4 GOG G2 mature[Golgi] [Golgi] => 4 H+ [cytoplasm] + 4 phosphate [cytoplasm] + 4 GDP [cytoplasm] + KLMA_80122_folding [vacuolar membrane] | several | - | - | -
r_1318_7_complex_formation | KLMA_80122_folding [vacuolar membrane] => r 1318 7 complex [cytoplasm] | several | - | - | -
r_1319_7_fwd_complex_formation | KLMA_80122_folding [vacuolar membrane] => r 1319 7 fwd complex [cytoplasm] | several | - | - | -
r_1319_7_rvs_complex_formation | KLMA_80122_folding [vacuolar membrane] => r 1319 7 rvs complex [cytoplasm] | several | - | - | -
r_1327_7_complex_formation | KLMA_80122_folding [vacuolar membrane] => r 1327 7 complex [cytoplasm] | several | - | - | -
r_1330_7_complex_formation | KLMA_80122_folding [vacuolar membrane] => r 1330 7 complex [cytoplasm] | several | - | - | -
r_1342_7_complex_formation | KLMA_80122_folding [vacuolar membrane] => r 1342 7 complex [cytoplasm] | several | - | - | -
r_1354_7_complex_formation | KLMA_80122_folding [vacuolar membrane] => r 1354 7 complex [cytoplasm] | several | - | - | -
r_1356_5_complex_formation | KLMA_80122_folding [vacuolar membrane] => r 1356 5 complex [cytoplasm] | several | - | - | -
r_1357_8_complex_formation | KLMA_80122_folding [vacuolar membrane] => r 1357 8 complex [cytoplasm] | several | - | - | -
r_1358_3_complex_formation | KLMA_80122_folding [vacuolar membrane] => r 1358 3 complex [cytoplasm] | several | - | - | -
r_1361_7_complex_formation | KLMA_80122_folding [vacuolar membrane] => r 1361 7 complex [cytoplasm] | several | - | - | -
r_1362_5_complex_formation | KLMA_80122_folding [vacuolar membrane] => r 1362 5 complex [cytoplasm] | several | - | - | -
r_1363_8_complex_formation | KLMA_80122_folding [vacuolar membrane] => r 1363 8 complex [cytoplasm] | several | - | - | -
r_1364_7_complex_formation | KLMA_80122_folding [vacuolar membrane] => r 1364 7 complex [cytoplasm] | several | - | - | -
r_1365_7_complex_formation | KLMA_80122_folding [vacuolar membrane] => r 1365 7 complex [cytoplasm] | several | - | - | -
r_1367_8_complex_formation | KLMA_80122_folding [vacuolar membrane] => r 1367 8 complex [cytoplasm] | several | - | - | -
r_1368_5_complex_formation | KLMA_80122_folding [vacuolar membrane] => r 1368 5 complex [cytoplasm] | several | - | - | -
r_1369_7_complex_formation | KLMA_80122_folding [vacuolar membrane] => r 1369 7 complex [cytoplasm] | several | - | - | -
r_1371_7_complex_formation | KLMA_80122_folding [vacuolar membrane] => r 1371 7 complex [cytoplasm] | several | - | - | -
r_1373_7_complex_formation | KLMA_80122_folding [vacuolar membrane] => r 1373 7 complex [cytoplasm] | several | - | - | -
r_1374_7_complex_formation | KLMA_80122_folding [vacuolar membrane] => r 1374 7 complex [cytoplasm] | several | - | - | -
r_1375_7_complex_formation | KLMA_80122_folding [vacuolar membrane] => r 1375 7 complex [cytoplasm] | several | - | - | -
r_1376_7_complex_formation | KLMA_80122_folding [vacuolar membrane] => r 1376 7 complex [cytoplasm] | several | - | - | -
r_1377_8_complex_formation | KLMA_80122_folding [vacuolar membrane] => r 1377 8 complex [cytoplasm] | several | - | - | -
r_1378_8_complex_formation | KLMA_80122_folding [vacuolar membrane] => r 1378 8 complex [cytoplasm] | several | - | - | -
r_1379_7_complex_formation | KLMA_80122_folding [vacuolar membrane] => r 1379 7 complex [cytoplasm] | several | - | - | -
r_1401_7_complex_formation | KLMA_80122_folding [vacuolar membrane] => r 1401 7 complex [cytoplasm] | several | - | - | -
r_1402_7_complex_formation | KLMA_80122_folding [vacuolar membrane] => r 1402 7 complex [cytoplasm] | several | - | - | -
r_1403_7_complex_formation | KLMA_80122_folding [vacuolar membrane] => r 1403 7 complex [cytoplasm] | several | - | - | -
r_1559_7_complex_formation | KLMA_80122_folding [vacuolar membrane] => r 1559 7 complex [cytoplasm] | several | - | - | -
r_1560_7_complex_formation | KLMA_80122_folding [vacuolar membrane] => r 1560 7 complex [cytoplasm] | several | - | - | -
KLMA_80123 Signal peptidase | H2O [cytoplasm] + KLMA 80123 translocate 3 [cytoplasm] => KLMA_80123 [endoplasmic reticulum] + KLMA_80123_sp [endoplasmic reticulum] | several | - | - | -
KLMA_80123_ERNG_NG_OSTC_complex ER N-glycosylation | Glucose(3)Mannose(9)GlucoseNAc(2)-PP-dolichol [endoplasmic reticulum] + KLMA_80123 [endoplasmic reticulum] => dolichyl phosphate[endoplasmic reticulum] + KLMA_80123_G3M9 [endoplasmic reticulum] | several | - | - | -
KLMA_80123_export sp to cytosol | KLMA_80123_sp [endoplasmic reticulum] => KLMA 80123 sp [cytoplasm] | several | - | - | -
KLMA_80123_M9_Survaliancecplx formation of misfoled protein_Yos9p_Hrd1p_Hrd3p | 8 Ubiquitin for Transfer [cytoplasm] + KLMA_80123_M9_misf_G5 [endoplasmic reticulum] => 8 Ubiquitin [cytoplasm] + KLMA 80123 M9 misf G6 [cytoplasm] | several | - | - | -
KLMA 80123 M9 ERAD sec Dsk2p Rad23p Png1p Uba1p complex | KLMA 80123 M9 misf G6 [cytoplasm] => 2 N-acetyl-alpha-D-glucosamine 1-phosphate [cytoplasm] + 7 D-mannose [endoplasmic reticulum] + KLMA 80123 misfolding [cytoplasm] | several | - | - | -
KLMA 80123 M8 GNG G4 mature LDSV Arf1p Sec3p Sec5p Sec6p Sec8p Sec10p Sec15p Exo70p Exo84p Sec4p Chc1p Clc1p | H2O [cytoplasm] + GTP [cytoplasm] + KLMA 80123 M8 GNG G4 mature[Golgi] [Golgi] => H+ [cytoplasm] + phosphate [cytoplasm] + GDP [cytoplasm] + KLMA_80123_folding [cell envelope] | several | - | - | -
r_0402_2_complex_formation | KLMA_80123_folding [cell envelope] => r 0402 2 complex [cytoplasm] | several | - | - | -
Importing KLMA_80130 into m | KLMA 80130 peptide [cytoplasm] => KLMA 80130 peptide [mitochondrion] | several | - | - | -
export KLMA_80130 subunit from m | KLMA 80130 subunit [mitochondrion] => KLMA 80130 subunit [cytoplasm] | several | - | - | -
Importing KLMA_80139 into m | KLMA 80139 peptide [cytoplasm] => KLMA 80139 peptide [mitochondrion] | several | - | - | -
export KLMA_80139 subunit from m | KLMA 80139 subunit [mitochondrion] => KLMA 80139 subunit [cytoplasm] | several | - | - | -
KLMA_80151 Signal peptidase | H2O [cytoplasm] + KLMA 80151 translocate 3 [cytoplasm] => KLMA_80151 [endoplasmic reticulum] + KLMA_80151_sp [endoplasmic reticulum] | several | - | - | -
KLMA_80151_ERNG_NG_OSTC_complex ER N-glycosylation | 3 Glucose(3)Mannose(9)GlucoseNAc(2)-PP-dolichol [endoplasmic reticulum] + KLMA_80151 [endoplasmic reticulum] => 3 dolichyl phosphate[endoplasmic reticulum] + KLMA_80151_G3M9 [endoplasmic reticulum] | several | - | - | -
KLMA_80151_export sp to cytosol | KLMA_80151_sp [endoplasmic reticulum] => KLMA 80151 sp [cytoplasm] | several | - | - | -
KLMA_80151_M9_Survaliancecplx formation of misfoled protein_Yos9p_Hrd1p_Hrd3p | 8 Ubiquitin for Transfer [cytoplasm] + KLMA_80151_M9_misf_G5 [endoplasmic reticulum] => 8 Ubiquitin [cytoplasm] + KLMA 80151 M9 misf G6 [cytoplasm] | several | - | - | -
KLMA 80151 M9 ERAD sec Dsk2p Rad23p Png1p Uba1p complex | KLMA 80151 M9 misf G6 [cytoplasm] => 6 N-acetyl-alpha-D-glucosamine 1-phosphate [cytoplasm] + 21 D-mannose [endoplasmic reticulum] + KLMA 80151 misfolding [cytoplasm] | several | - | - | -
KLMA 80151 M8 GNG G4 mature GLER COPI formation Arf1p Gea1p Gea2p Rer1p Erd2p Cop1p Sec26p Sec27p Sec21p Ret2p Sec28p Ret3p | 2 H2O [cytoplasm] + 2 GTP [cytoplasm] + KLMA 80151 M8 GNG G4 mature[Golgi] [Golgi] => 2 H+ [cytoplasm] + 2 phosphate [cytoplasm] + 2 GDP [cytoplasm] + KLMA 80151 M8 GNG G4 mature COPI G1 [cytoplasm] | several | - | - | -
KLMA 80151 M8 GNG G4 mature GLER COPI uncoating and fission Rer1p Ret2p Cop1p Sec27p Sec21p Bet1p | KLMA 80151 M8 GNG G4 mature COPI G1 [cytoplasm] => KLMA_80151_mature [endoplasmic reticulum] | several | - | - | -
KLMA_80151_M8_GNG_G4_mature_GLER3_final demand | KLMA_80151_mature [endoplasmic reticulum] => KLMA_80151_folding [endoplasmic reticulum membrane] | several | - | - | -
r_0883_fwd_complex_formation | KLMA_80151_folding [endoplasmic reticulum membrane] => r 0883 fwd complex [cytoplasm] | several | - | - | -
r_0883_rvs_complex_formation | KLMA_80151_folding [endoplasmic reticulum membrane] => r 0883 rvs complex [cytoplasm] | several | - | - | -
r_0884_fwd_complex_formation | KLMA_80151_folding [endoplasmic reticulum membrane] => r 0884 fwd complex [cytoplasm] | several | - | - | -
r_0884_rvs_complex_formation | KLMA_80151_folding [endoplasmic reticulum membrane] => r 0884 rvs complex [cytoplasm] | several | - | - | -
Importing KLMA_80159 into m | KLMA 80159 peptide [cytoplasm] => KLMA 80159 peptide [mitochondrion] | several | - | - | -
export KLMA_80159 subunit from m | KLMA 80159 subunit [mitochondrion] => KLMA 80159 subunit [cytoplasm] | several | - | - | -
KLMA_80174_Post_translation_PSTA_sec_BIP_NEFS_complex | 14 ATP [cytoplasm] + 14 H2O [cytoplasm] + KLMA 80174 translocate 3 [cytoplasm] => 14 H+ [cytoplasm] + 14 ADP [cytoplasm] + 14 phosphate [cytoplasm] + KLMA_80174 [endoplasmic reticulum] | several | - | - | -
KLMA_80174_Survaliancecplx formation of misfoled protein_Yos9p_Hrd1p_Hrd3p | 8 Ubiquitin for Transfer [cytoplasm] + KLMA_80174_misf_G5 [endoplasmic reticulum] => 8 Ubiquitin [cytoplasm] + KLMA 80174 misf G6 [cytoplasm] | several | - | - | -
KLMA 80174 mature LDSV Arf1p Sec3p Sec5p Sec6p Sec8p Sec10p Sec15p Exo70p Exo84p Sec4p Chc1p Clc1p | H2O [cytoplasm] + GTP [cytoplasm] + KLMA 80174 mature[Golgi] [Golgi] => H+ [cytoplasm] + phosphate [cytoplasm] + GDP [cytoplasm] + KLMA_80174_folding [cell envelope] | several | - | - | -
r_1415_1_fwd_complex_formation | KLMA_80174_folding [cell envelope] => r 1415 1 fwd complex [cytoplasm] | several | - | - | -
r_1415_1_rvs_complex_formation | KLMA_80174_folding [cell envelope] => r 1415 1 rvs complex [cytoplasm] | several | - | - | -
r_1425_2_fwd_complex_formation | KLMA_80174_folding [cell envelope] => r 1425 2 fwd complex [cytoplasm] | several | - | - | -
r_1425_2_rvs_complex_formation | KLMA_80174_folding [cell envelope] => r 1425 2 rvs complex [cytoplasm] | several | - | - | -
r_1435_1_fwd_complex_formation | KLMA_80174_folding [cell envelope] => r 1435 1 fwd complex [cytoplasm] | several | - | - | -
r_1435_1_rvs_complex_formation | KLMA_80174_folding [cell envelope] => r 1435 1 rvs complex [cytoplasm] | several | - | - | -
r_1436_1_fwd_complex_formation | KLMA_80174_folding [cell envelope] => r 1436 1 fwd complex [cytoplasm] | several | - | - | -
r_1436_1_rvs_complex_formation | KLMA_80174_folding [cell envelope] => r 1436 1 rvs complex [cytoplasm] | several | - | - | -
r_1441_1_fwd_complex_formation | KLMA_80174_folding [cell envelope] => r 1441 1 fwd complex [cytoplasm] | several | - | - | -
r_1441_1_rvs_complex_formation | KLMA_80174_folding [cell envelope] => r 1441 1 rvs complex [cytoplasm] | several | - | - | -
r_1451_1_fwd_complex_formation | KLMA_80174_folding [cell envelope] => r 1451 1 fwd complex [cytoplasm] | several | - | - | -
r_1451_1_rvs_complex_formation | KLMA_80174_folding [cell envelope] => r 1451 1 rvs complex [cytoplasm] | several | - | - | -
r_1452_2_fwd_complex_formation | KLMA_80174_folding [cell envelope] => r 1452 2 fwd complex [cytoplasm] | several | - | - | -
r_1452_2_rvs_complex_formation | KLMA_80174_folding [cell envelope] => r 1452 2 rvs complex [cytoplasm] | several | - | - | -
r_1453_1_fwd_complex_formation | KLMA_80174_folding [cell envelope] => r 1453 1 fwd complex [cytoplasm] | several | - | - | -
r_1453_1_rvs_complex_formation | KLMA_80174_folding [cell envelope] => r 1453 1 rvs complex [cytoplasm] | several | - | - | -
r_1454_1_fwd_complex_formation | KLMA_80174_folding [cell envelope] => r 1454 1 fwd complex [cytoplasm] | several | - | - | -
r_1454_1_rvs_complex_formation | KLMA_80174_folding [cell envelope] => r 1454 1 rvs complex [cytoplasm] | several | - | - | -
r_1455_2_fwd_complex_formation | KLMA_80174_folding [cell envelope] => r 1455 2 fwd complex [cytoplasm] | several | - | - | -
r_1455_2_rvs_complex_formation | KLMA_80174_folding [cell envelope] => r 1455 2 rvs complex [cytoplasm] | several | - | - | -
r_1456_1_fwd_complex_formation | KLMA_80174_folding [cell envelope] => r 1456 1 fwd complex [cytoplasm] | several | - | - | -
r_1456_1_rvs_complex_formation | KLMA_80174_folding [cell envelope] => r 1456 1 rvs complex [cytoplasm] | several | - | - | -
r_1457_2_fwd_complex_formation | KLMA_80174_folding [cell envelope] => r 1457 2 fwd complex [cytoplasm] | several | - | - | -
r_1457_2_rvs_complex_formation | KLMA_80174_folding [cell envelope] => r 1457 2 rvs complex [cytoplasm] | several | - | - | -
r_1458_1_fwd_complex_formation | KLMA_80174_folding [cell envelope] => r 1458 1 fwd complex [cytoplasm] | several | - | - | -
r_1458_1_rvs_complex_formation | KLMA_80174_folding [cell envelope] => r 1458 1 rvs complex [cytoplasm] | several | - | - | -
r_1459_1_fwd_complex_formation | KLMA_80174_folding [cell envelope] => r 1459 1 fwd complex [cytoplasm] | several | - | - | -
r_1459_1_rvs_complex_formation | KLMA_80174_folding [cell envelope] => r 1459 1 rvs complex [cytoplasm] | several | - | - | -
r_1460_2_fwd_complex_formation | KLMA_80174_folding [cell envelope] => r 1460 2 fwd complex [cytoplasm] | several | - | - | -
r_1460_2_rvs_complex_formation | KLMA_80174_folding [cell envelope] => r 1460 2 rvs complex [cytoplasm] | several | - | - | -
r_1461_1_fwd_complex_formation | KLMA_80174_folding [cell envelope] => r 1461 1 fwd complex [cytoplasm] | several | - | - | -
r_1461_1_rvs_complex_formation | KLMA_80174_folding [cell envelope] => r 1461 1 rvs complex [cytoplasm] | several | - | - | -
r_1464_2_fwd_complex_formation | KLMA_80174_folding [cell envelope] => r 1464 2 fwd complex [cytoplasm] | several | - | - | -
r_1464_2_rvs_complex_formation | KLMA_80174_folding [cell envelope] => r 1464 2 rvs complex [cytoplasm] | several | - | - | -
r_1465_1_fwd_complex_formation | KLMA_80174_folding [cell envelope] => r 1465 1 fwd complex [cytoplasm] | several | - | - | -
r_1465_1_rvs_complex_formation | KLMA_80174_folding [cell envelope] => r 1465 1 rvs complex [cytoplasm] | several | - | - | -
r_1467_2_fwd_complex_formation | KLMA_80174_folding [cell envelope] => r 1467 2 fwd complex [cytoplasm] | several | - | - | -
r_1467_2_rvs_complex_formation | KLMA_80174_folding [cell envelope] => r 1467 2 rvs complex [cytoplasm] | several | - | - | -
r_1468_1_fwd_complex_formation | KLMA_80174_folding [cell envelope] => r 1468 1 fwd complex [cytoplasm] | several | - | - | -
r_1468_1_rvs_complex_formation | KLMA_80174_folding [cell envelope] => r 1468 1 rvs complex [cytoplasm] | several | - | - | -
r_1469_1_fwd_complex_formation | KLMA_80174_folding [cell envelope] => r 1469 1 fwd complex [cytoplasm] | several | - | - | -
r_1469_1_rvs_complex_formation | KLMA_80174_folding [cell envelope] => r 1469 1 rvs complex [cytoplasm] | several | - | - | -
r_1471_1_fwd_complex_formation | KLMA_80174_folding [cell envelope] => r 1471 1 fwd complex [cytoplasm] | several | - | - | -
r_1471_1_rvs_complex_formation | KLMA_80174_folding [cell envelope] => r 1471 1 rvs complex [cytoplasm] | several | - | - | -
r_1472_1_fwd_complex_formation | KLMA_80174_folding [cell envelope] => r 1472 1 fwd complex [cytoplasm] | several | - | - | -
r_1472_1_rvs_complex_formation | KLMA_80174_folding [cell envelope] => r 1472 1 rvs complex [cytoplasm] | several | - | - | -
r_1473_1_fwd_complex_formation | KLMA_80174_folding [cell envelope] => r 1473 1 fwd complex [cytoplasm] | several | - | - | -
r_1473_1_rvs_complex_formation | KLMA_80174_folding [cell envelope] => r 1473 1 rvs complex [cytoplasm] | several | - | - | -
r_1474_1_fwd_complex_formation | KLMA_80174_folding [cell envelope] => r 1474 1 fwd complex [cytoplasm] | several | - | - | -
r_1474_1_rvs_complex_formation | KLMA_80174_folding [cell envelope] => r 1474 1 rvs complex [cytoplasm] | several | - | - | -
KLMA_80179_Post_translation_PSTA_sec_BIP_NEFS_complex | 13 ATP [cytoplasm] + 13 H2O [cytoplasm] + KLMA 80179 translocate 3 [cytoplasm] => 13 H+ [cytoplasm] + 13 ADP [cytoplasm] + 13 phosphate [cytoplasm] + KLMA_80179 [endoplasmic reticulum] | several | - | - | -
KLMA_80179_Survaliancecplx formation of misfoled protein_Yos9p_Hrd1p_Hrd3p | 8 Ubiquitin for Transfer [cytoplasm] + KLMA_80179_misf_G5 [endoplasmic reticulum] => 8 Ubiquitin [cytoplasm] + KLMA 80179 misf G6 [cytoplasm] | several | - | - | -
KLMA 80179 mature LDSV Arf1p Sec3p Sec5p Sec6p Sec8p Sec10p Sec15p Exo70p Exo84p Sec4p Chc1p Clc1p | H2O [cytoplasm] + GTP [cytoplasm] + KLMA 80179 mature[Golgi] [Golgi] => H+ [cytoplasm] + phosphate [cytoplasm] + GDP [cytoplasm] + KLMA_80179_folding [cell envelope] | several | - | - | -
r_1703_5_complex_formation | KLMA_80179_folding [cell envelope] => r 1703 5 complex [cytoplasm] | several | - | - | -
KLMA_80185 Signal peptidase | H2O [cytoplasm] + KLMA 80185 translocate 3 [cytoplasm] => KLMA_80185 [endoplasmic reticulum] + KLMA_80185_sp [endoplasmic reticulum] | several | - | - | -
KLMA_80185_export sp to cytosol | KLMA_80185_sp [endoplasmic reticulum] => KLMA 80185 sp [cytoplasm] | several | - | - | -
KLMA_80185_Survaliancecplx formation of misfoled protein_Yos9p_Hrd1p_Hrd3p | 8 Ubiquitin for Transfer [cytoplasm] + KLMA_80185_misf_G5 [endoplasmic reticulum] => 8 Ubiquitin [cytoplasm] + KLMA 80185 misf G6 [cytoplasm] | several | - | - | -
KLMA 80185 mature HDSVI Arf1p Pep12p Swa2p Chc1p Clc1p Apl4p Apl2p Apm1p Aps1p | H2O [cytoplasm] + GTP [cytoplasm] + KLMA 80185 mature[Golgi] [Golgi] => H+ [cytoplasm] + phosphate [cytoplasm] + GDP [cytoplasm] + KLMA_80185_mature [cell envelope] | several | - | - | -
KLMA 80185 mature HDSVII Vps1p Chc1p Clc1p | H2O [cytoplasm] + GTP [cytoplasm] + KLMA_80185_mature [cell envelope] => H+ [cytoplasm] + phosphate [cytoplasm] + GDP [cytoplasm] + KLMA 80185 folding [extracellular] | several | - | - | -
r_0111_1_complex_formation | KLMA 80185 folding [extracellular] => r 0111 1 complex [cytoplasm] | several | - | - | -
KLMA_80197 Signal peptidase | H2O [cytoplasm] + KLMA 80197 translocate 3 [cytoplasm] => KLMA_80197 [endoplasmic reticulum] + KLMA_80197_sp [endoplasmic reticulum] | several | - | - | -
KLMA_80197_ERNG_NG_OSTC_complex ER N-glycosylation | 9 Glucose(3)Mannose(9)GlucoseNAc(2)-PP-dolichol [endoplasmic reticulum] + KLMA_80197 [endoplasmic reticulum] => 9 dolichyl phosphate[endoplasmic reticulum] + KLMA_80197_G3M9 [endoplasmic reticulum] | several | - | - | -
KLMA_80197_export sp to cytosol | KLMA_80197_sp [endoplasmic reticulum] => KLMA 80197 sp [cytoplasm] | several | - | - | -
KLMA_80197_M9_Survaliancecplx formation of misfoled protein_Yos9p_Hrd1p_Hrd3p | 8 Ubiquitin for Transfer [cytoplasm] + KLMA_80197_M9_misf_G5 [endoplasmic reticulum] => 8 Ubiquitin [cytoplasm] + KLMA 80197 M9 misf G6 [cytoplasm] | several | - | - | -
KLMA 80197 M9 ERAD sec Dsk2p Rad23p Png1p Uba1p complex | KLMA 80197 M9 misf G6 [cytoplasm] => 18 N-acetyl-alpha-D-glucosamine 1-phosphate [cytoplasm] + 63 D-mannose [endoplasmic reticulum] + KLMA 80197 misfolding [cytoplasm] | several | - | - | -
KLMA 80197 M8 GNG G4 mature LDSV Arf1p Sec3p Sec5p Sec6p Sec8p Sec10p Sec15p Exo70p Exo84p Sec4p Chc1p Clc1p | H2O [cytoplasm] + GTP [cytoplasm] + KLMA 80197 M8 GNG G4 mature[Golgi] [Golgi] => H+ [cytoplasm] + phosphate [cytoplasm] + GDP [cytoplasm] + KLMA_80197_folding [cell envelope] | several | - | - | -
r_0112_3_fwd_complex_formation | KLMA_80197_folding [cell envelope] => r 0112 3 fwd complex [cytoplasm] | several | - | - | -
r_0112_3_rvs_complex_formation | KLMA_80197_folding [cell envelope] => r 0112 3 rvs complex [cytoplasm] | several | - | - | -
KLMA_80204 Signal peptidase | H2O [cytoplasm] + KLMA 80204 translocate 3 [cytoplasm] => KLMA_80204 [endoplasmic reticulum] + KLMA_80204_sp [endoplasmic reticulum] | several | - | - | -
KLMA_80204_export sp to cytosol | KLMA_80204_sp [endoplasmic reticulum] => KLMA 80204 sp [cytoplasm] | several | - | - | -
KLMA_80204_ERADM_sec_Sbh1p_Sss1p_Ssh1p_Cdc48p_Ubx2p_Ufd1p_Npl4p_complex | 8 Ubiquitin for Transfer [cytoplasm] + KLMA_80204_misf_G5 [endoplasmic reticulum] => 8 Ubiquitin [cytoplasm] + KLMA 80204 misf G6 [cytoplasm] | several | - | - | -
KLMA 80204 mature GLER COPI formation Arf1p Gea1p Gea2p Rer1p Erd2p Cop1p Sec26p Sec27p Sec21p Ret2p Sec28p Ret3p | 2 H2O [cytoplasm] + 2 GTP [cytoplasm] + KLMA 80204 mature[Golgi] [Golgi] => 2 H+ [cytoplasm] + 2 phosphate [cytoplasm] + 2 GDP [cytoplasm] + KLMA 80204 mature COPI G1 [cytoplasm] | several | - | - | -
KLMA 80204 mature GLER COPI uncoating and fission Rer1p Ret2p Cop1p Sec27p Sec21p Bet1p | KLMA 80204 mature COPI G1 [cytoplasm] => KLMA_80204_mature [endoplasmic reticulum] | several | - | - | -
KLMA_80204_mature_GLER3_final demand | KLMA_80204_mature [endoplasmic reticulum] => KLMA_80204_folding [endoplasmic reticulum membrane] | several | - | - | -
r_1173_4_fwd_complex_formation | KLMA_80204_folding [endoplasmic reticulum membrane] => r 1173 4 fwd complex [cytoplasm] | several | - | - | -
r_1173_4_rvs_complex_formation | KLMA_80204_folding [endoplasmic reticulum membrane] => r 1173 4 rvs complex [cytoplasm] | several | - | - | -
KLMA_80208_Post_translation_PSTA_sec_BIP_NEFS_complex | 14 ATP [cytoplasm] + 14 H2O [cytoplasm] + KLMA 80208 translocate 3 [cytoplasm] => 14 H+ [cytoplasm] + 14 ADP [cytoplasm] + 14 phosphate [cytoplasm] + KLMA_80208 [endoplasmic reticulum] | several | - | - | -
KLMA_80208_Survaliancecplx formation of misfoled protein_Yos9p_Hrd1p_Hrd3p | 8 Ubiquitin for Transfer [cytoplasm] + KLMA_80208_misf_G5 [endoplasmic reticulum] => 8 Ubiquitin [cytoplasm] + KLMA 80208 misf G6 [cytoplasm] | several | - | - | -
KLMA 80208 mature LDSV Arf1p Sec3p Sec5p Sec6p Sec8p Sec10p Sec15p Exo70p Exo84p Sec4p Chc1p Clc1p | H2O [cytoplasm] + GTP [cytoplasm] + KLMA 80208 mature[Golgi] [Golgi] => H+ [cytoplasm] + phosphate [cytoplasm] + GDP [cytoplasm] + KLMA_80208_folding [cell envelope] | several | - | - | -
r_0455_6_complex_formation | KLMA_80208_folding [cell envelope] => r 0455 6 complex [cytoplasm] | several | - | - | -
Importing KLMA_80221 into m | KLMA 80221 peptide [cytoplasm] => KLMA 80221 peptide [mitochondrion] | several | - | - | -
export KLMA_80221 subunit from m | KLMA 80221 subunit [mitochondrion] => KLMA 80221 subunit [cytoplasm] | several | - | - | -
KLMA_80225 Signal peptidase | H2O [cytoplasm] + KLMA 80225 translocate 3 [cytoplasm] => KLMA_80225 [endoplasmic reticulum] + KLMA_80225_sp [endoplasmic reticulum] | several | - | - | -
KLMA_80225_OG_EROG_Pmt2p_Pmt5p_Pmt1p_Pmt6p_Pmt4p_Pmt3p_complex ER O-glycosylation | dolichyl D-mannosyl phosphate [endoplasmic reticulum] + KLMA_80225 [endoplasmic reticulum] => dolichyl phosphate[endoplasmic reticulum] + KLMA_80225_OG_M1 [endoplasmic reticulum] | several | - | - | -
KLMA_80225_export sp to cytosol | KLMA_80225_sp [endoplasmic reticulum] => KLMA 80225 sp [cytoplasm] | several | - | - | -
KLMA_80225_OG_M1_Survaliancecplx formation of misfoled protein_Yos9p_Hrd1p_Hrd3p | 8 Ubiquitin for Transfer [cytoplasm] + KLMA_80225_OG_M1_misf_G5 [endoplasmic reticulum] => 8 Ubiquitin [cytoplasm] + KLMA 80225 OG M1 misf G6 [cytoplasm] | several | - | - | -
KLMA 80225 OG M1 ERAD sec Dsk2p Rad23p Png1p Uba1p complex | KLMA 80225 OG M1 misf G6 [cytoplasm] => D-mannose [endoplasmic reticulum] + KLMA 80225 misfolding [cytoplasm] | several | - | - | -
KLMA_80229 Signal peptidase | H2O [cytoplasm] + KLMA 80229 translocate 3 [cytoplasm] => KLMA_80229 [endoplasmic reticulum] + KLMA_80229_sp [endoplasmic reticulum] | several | - | - | -
KLMA_80229_ERNG_NG_OSTC_complex ER N-glycosylation | Glucose(3)Mannose(9)GlucoseNAc(2)-PP-dolichol [endoplasmic reticulum] + KLMA_80229 [endoplasmic reticulum] => dolichyl phosphate[endoplasmic reticulum] + KLMA_80229_G3M9 [endoplasmic reticulum] | several | - | - | -
KLMA_80229_export sp to cytosol | KLMA_80229_sp [endoplasmic reticulum] => KLMA 80229 sp [cytoplasm] | several | - | - | -

Subsystem: Transport